One subsystem of Fischerella-sp-NIES-3754 (paromita98/RECONSTRUCTION-OF-GENOME-SCALE-METABOLIC-MODEL), a genome-scale metabolic model of an organism or community that the file does not name: 5 reactions and 1 gene.

1. Octadecanal alkane-lyase, EC 4.1.99.5
   H+ + Octadecanal => CO + Heptadecane  (cytosol)
   Genes: NZ_AP017305_1_693457_694149

2. myristate-[acyl-carrier-protein] ligase, EC 6.2.1.20
   ATP + ACP + Myristic acid => PPi + H+ + AMP + Myristoyl-ACP  (cytosol)
   MetaNetX MNXR117985

3. laurate-[acyl-carrier-protein] ligase, EC 6.2.1.20
   ATP + ACP + ddca => PPi + H+ + AMP + Dodecanoyl-ACP  (cytosol)
   MetaNetX MNXR117984

4. acyl-[acyl-carrier-protein] synthetase  (n-C10:0), EC 6.2.1.20
   ATP + ACP + Decanoate => PPi + H+ + AMP + Decanoyl-ACP  (cytosol)

5. acyl-[acyl-carrier-protein] synthetase  (n-C8:0), EC 6.2.1.20
   ATP + ACP + octanoate => PPi + H+ + AMP + Octanoyl-ACP  (cytosol)
   MetaNetX MNXR121825

Subsystem: heptadecane biosynthesis